# Exopolysaccharide biosynthesis - Achromobacter sp. ES-001
KEGG pathway acha00543
Organism: Achromobacter sp. ES-001 (Prokaryotes > Bacteria > Betaproteobacteria > Achromobacter)
Genes are placed on KEGG's reference pathway by orthology. The organism may not use every step.
Class: Metabolism > Glycan biosynthesis and metabolism

[Genes]
- KYT87_18915: glycosyltransferase WbuB [K03208]
- KYT87_18910: putative colanic acid biosynthesis acetyltransferase [K03818; EC 2.3.1.-]
- KYT87_18825: serine acetyltransferase [K00640; EC 2.3.1.30]
